One subsystem of SK_OV_3_Zielinski_2017_core (PhysiCelldFBA/dfba_sbml_models), a genome-scale metabolic model of Homo sapiens: 6 reactions and 7 genes.
The model file names no subsystems; reactions are grouped by the subsystem or pathway that their identifiers have in BiGG, VMH, KEGG or MetaCyc, so a group may be only a fragment of its pathway.

- 2 H+ + Hydroxymethylglutaryl-CoA + 2 NADPH → CoA + (R)-Mevalonate + 2 NADP+ in the peroxisome. Hydroxymethylglutaryl CoA reductase (ir) (EC 1.1.1.34), encoded by HMGCR.
- ATP + (R)-Mevalonate → (R)-5-Phosphomevalonate + ADP + H+ in the peroxisome. mevalonate kinase (atp) (EC 2.7.1.36), encoded by MVK.
- (R)-5-Phosphomevalonate + ATP → (R)-5-Diphosphomevalonate + ADP in the peroxisome. phosphomevalonate kinase (EC 2.7.4.2), encoded by PMVK.
- (R)-5-Diphosphomevalonate + ATP → ADP + CO2 + Isopentenyl diphosphate + Phosphate in the peroxisome. diphosphomevalonate decarboxylase (EC 4.1.1.33), encoded by MVD.
- Isopentenyl diphosphate ⇌ Dimethylallyl diphosphate in the peroxisome. isopentenyl-diphosphate D-isomerase (EC 5.3.3.2), encoded by IDI1 or IDI2.
- (S)-Squalene-2,3-epoxide → Lanosterol in the endoplasmic reticulum. lanosterol synthase (EC 5.4.99.7), encoded by LSS.

Subsystem: Steroid biosynthesis